SRR9274610.asm1 (Gibbons-Lab/2021_microbiome_course_data): Reactions with no subsystem
Organism: an organism or community that the file does not name
45 reactions and 34 genes.

1. Aryl alcohol dehydrogenase (AALDH)
   NADH + Phenylacetaldehyde <-> NAD+ + Phenylethyl alcohol  (cytosol)
   Genes: k141_98_83

2. Phosphoadenylyl selenate reductase  thioredoxin (ADSELR)
   3'-Phosphoadenylylselenate + Reduced thioredoxin -> 2 H+ + Adenosine 3',5'-bisphosphate + Selenite + Oxidized thioredoxin  (cytosol)
   Genes: k141_13_54 or k141_51_197

3. Phosphomethylpyrimidine synthase (AHMMPS2)
   5-amino-1-(5-phospho-D-ribosyl)imidazole + S-Adenosyl-L-methionine -> 4-Amino-2-methyl-5-phosphomethylpyrimidine + Carbon monoxide + 5'-Deoxyadenosine + Formate + H+ + L-Methionine  (cytosol)
   Genes: k141_125_241

4. 4-amino-5-hydroxymethyl-2-methylpyrimidine 5-phosphotransferase (ATP) (AHMMPDPT)
   4-Amino-2-methyl-5-phosphomethylpyrimidine + ATP -> 2-Methyl-4-amino-5-hydroxymethylpyrimidine diphosphate + ADP + H+  (cytosol)

5. Biomass reaction (Growth)
   0.000223 10-Formyltetrahydrofolate + 0.513689 L-Alanine + 0.000223 S-Adenosyl-L-methionine + 0.295792 L-Arginine + 0.241055 L-Asparagine + 0.241055 L-Aspartate + 54.1248 ATP + 0.005205 Calcium + 0.005205 Chloride + 0.000576 CoA + 0.0001 Co2+ + 0.133508 CTP + 0.000709 Copper + 0.09158 L-Cysteine + 0.026166 DATP + 0.027017 DCTP + 0.027017 DGTP + 0.026166 DTTP + 0.000223 FAD + 0.006715 Fe2+ + 0.007808 Iron (Fe3+) + 0.26316 L-Glutamine + 0.26316 L-Glutamate + 0.612638 Glycine + 0.215096 GTP + 48.6015 H2O + 0.094738 L-Histidine + 0.290529 L-Isoleucine + 0.195193 Potassium + 0.450531 L-Leucine + 0.343161 L-Lysine + 0.153686 L-Methionine + 0.008675 Magnesium + 0.000223 5,10-Methylenetetrahydrofolate + 0.000691 Manganese + 0.0001 Menaquinol 8 + 0.001831 NAD+ + 0.000447 NADP+ + 0.185265 L-Phenylalanine + 0.221055 L-Proline + 0.000223 Pyridoxal 5'-phosphate + 0.000223 Riboflavin C17H20N4O6 + 0.215792 L-Serine + 0.004338 Sulfate + 0.000223 5,6,7,8-Tetrahydrofolate + 0.000223 Thiamine diphosphate + 0.253687 L-Threonine + 0.056843 L-Tryptophan + 0.137896 L-Tyrosine + 0.1 Undecaprenyl-diphospho-N-acetylmuramoyl-(N-acetylglucosamine)-L-ala-D-glu-meso-2,6-diaminopimeloyl-D-ala-D-ala + 0.144104 UTP + 0.423162 L-Valine + 0.000341 Zinc -> 53.95 ADP + 53.95 H+ + 53.9457 Phosphate + 0.773903 Diphosphate  (cytosol)

6. Anthranilate synthase (NH3) (ANSN)
   Chorismate + Ammonia -> Anthranilate + H2O + Pyruvate  (cytosol)
   Genes: k141_106_72 and k141_106_73

7. Pyruvate acetaldehydetransferase (decarboxylating) (ACLSa_1)
   2 H+ + Pyruvate + Thiamine diphosphate -> 2-(alpha-Hydroxyethyl)thiamine diphosphate + CO2  (cytosol)
   Genes: k141_171_43 and k141_88_61

8. 2-aceto-2-hydroxybutanoate synthase (ACHBS2)
   2-(alpha-Hydroxyethyl)thiamine diphosphate + 2-Oxobutanoate -> (S)-2-Aceto-2-hydroxybutanoate + H+ + Thiamine diphosphate  (cytosol)
   Genes: k141_171_43 and k141_88_61

9. PDC
   2-(alpha-Hydroxyethyl)thiamine diphosphate <-> Acetaldehyde + Thiamine diphosphate  (cytosol)

10. Acetolactate synthase (ACLSb_1)
   2-(alpha-Hydroxyethyl)thiamine diphosphate + Pyruvate -> (S)-2-Acetolactate + H+ + Thiamine diphosphate  (cytosol)
   Genes: k141_171_43 and k141_88_61

11. L-alanine dehydrogenase (ALAD_L2)
   2 H+ + NADH + Ammonia + Pyruvate -> L-Alanine + H2O + NAD+  (cytosol)
   Genes: k141_46_27

12. L-aspartate oxidase (deaminating; oxaloacetate) (ASPO5_2)
   L-Aspartate + H2O + O2 -> Hydrogen peroxide + H+ + Ammonia + Oxaloacetate  (cytosol)
   Genes: k141_23_48

13. Catalase  periplasm (CATpp)
   2 Hydrogen peroxide -> 2 H2O + O2  (periplasm)
   Genes: k141_118_12

14. CTP synthase (NH3) (CTPS1_2)
   ATP + Ammonia + UTP -> ADP + CTP + H+ + Phosphate  (cytosol)
   Genes: k141_106_10

15. FGFT
   N2-Formyl-N1-(5-phospho-D-ribosyl)glycinamide + 2 H+ + 5,6,7,8-Tetrahydrofolate -> N1-(5-Phospho-D-ribosyl)glycinamide + H2O + 5,10-Methenyltetrahydrofolate  (cytosol)
   Genes: k141_125_184 or k141_136_89

16. Flavodoxin reductase (NADPH) (FLDR), EC 1.19.1.1
   Flavodoxin (oxidized) - obsolete + H+ + NADPH -> Flavodoxin (reduced) - obsolete + NADP+  (cytosol)
   Genes: k141_106_88 or k141_137_62

17. Aldose 1 epimerase (GALM)
   D-Galactose <-> Alpha D galactose  (cytosol)
   Genes: k141_137_7

18. Galactokinase (GALK2)
   Alpha D galactose + ATP -> ADP + Alpha-D-Galactose 1-phosphate + H+  (cytosol)
   Genes: k141_137_9

19. Glutamine synthetase (GLNS_1)
   ATP + L-Glutamate + Ammonia -> ADP + L-Glutamine + Phosphate  (cytosol)
   Genes: k141_106_58 or k141_125_56

20. Glutamyl tRNA synthetase (GLUTRS_2)
   ATP + L-Glutamate + TRNA (Glu) -> AMP + L-Glutamyl-tRNA(Glu) + Diphosphate  (cytosol)
   Genes: k141_166_22

21. Histidinol dehydrogenase (HISTDa_1)
   L-Histidinol + NAD+ -> 2 H+ + L-Histidinal + NADH  (cytosol)
   Genes: k141_51_179

22. Histidinal dehydrogenase (HISTDb_1)
   H2O + L-Histidinal + NAD+ -> H+ + L-Histidine + NADH  (cytosol)
   Genes: k141_51_179

23. Hydroxymethylbilane synthase (HMBS_1)
   H2O + 4 Porphobilinogen -> 4 H+ + Hydroxymethylbilane + 4 Ammonia  (cytosol)

24. 2C-methyl-D-erythritol 2,4 cyclodiphosphate dehydratase (FRDX) (MECDPDH3_syn)
   2-C-methyl-D-erythritol 2,4-cyclodiphosphate + 2 Reduced ferredoxin + H+ -> 2 Oxidized ferredoxin + 1-hydroxy-2-methyl-2-(E)-butenyl 4-diphosphate + H2O  (cytosol)
   Genes: k141_79_28

25. NADH peroxidase (NADHPO), EC 1.11.1.1
   Hydrogen peroxide + H+ + NADH -> 2 H2O + NAD+  (cytosol)
   Genes: k141_158_7 or (k141_44_46 and k141_44_47)

26. NADH oxidase (NOX), EC 1.6.3.1, 1.6.3.3
   H+ + NADH + O2 -> Hydrogen peroxide + NAD+  (cytosol)
   Genes: k141_158_7

27. Naphthoate synthase a (NPHSa)
   H+ + O-Succinylbenzoyl-CoA -> 1,4-Dihydroxy-2-naphthoyl-CoA + H2O  (cytosol)
   Genes: k141_51_59

28. Naphthoate synthase b (NPHSb)
   1,4-Dihydroxy-2-naphthoyl-CoA + H2O -> CoA + 1,4-Dihydroxy-2-naphthoate + H+  (cytosol)

29. Pyrodoxine-5-phosphate synthase a (PDX5PSa)
   NAD+ + O-Phospho-4-hydroxy-L-threonine -> 2-Amino-3-oxo-4-phosphonooxybutyrate + H+ + NADH  (cytosol)
   Genes: k141_177_83

30. Pyrodoxine-5-phosphate synthase b (PDX5PSb)
   2-Amino-3-oxo-4-phosphonooxybutyrate + H+ -> 3-Amino-2-oxopropyl phosphate + CO2  (cytosol)

31. Pyrodoxine-5-phosphate synthase c (PDX5PSc)
   3-Amino-2-oxopropyl phosphate + 1-deoxy-D-xylulose 5-phosphate <-> 2 H2O + H+ + Pyridoxine 5'-phosphate + Phosphate  (cytosol)
   Genes: k141_36_2

32. Prenyl transferase (PREN)
   Farnesyl diphosphate + 4 Isopentenyl diphosphate -> All-trans-Heptaprenyl diphosphate + 4 Diphosphate  (cytosol)
   Genes: k141_104_60

33. Tryptophan synthase (TRPS3_1)
   C'-(3-Indolyl)-glycerol 3-phosphate -> Glyceraldehyde 3-phosphate + Indole  (cytosol)
   Genes: k141_106_71 and k141_106_77

34. Tryptophan synthase (TRPS2_1)
   Indole + L-Serine <-> H2O + L-Tryptophan  (cytosol)
   Genes: k141_106_71 and k141_106_77

35. Aromatic amino acid aminotransferase phenylalanine (araphe3)
   Indolepyruvate + L-Phenylalanine <-> Phenylpyruvate + L-Tryptophan  (cytosol)
   Genes: k141_14_11

36. Aromatic amino acid aminotransferase phenylalanine (araphe1)
   4-Methyl-2-oxopentanoate + L-Phenylalanine <-> L-Leucine + Phenylpyruvate  (cytosol)
   Genes: k141_14_11

37. Aromatic amino acid aminotransferase tryptophan (aratry1)
   4-Methyl-2-oxopentanoate + L-Tryptophan <-> Indolepyruvate + L-Leucine  (cytosol)
   Genes: k141_14_11

38. Aromatic amino acid aminotransferase tryptophan (aratry2)
   (S)-3-Methyl-2-oxopentanoate + L-Tryptophan <-> L-Isoleucine + Indolepyruvate  (cytosol)
   Genes: k141_14_11

39. Aromatic amino acid aminotransferase phenylalanine (araphe2)
   (S)-3-Methyl-2-oxopentanoate + L-Phenylalanine <-> L-Isoleucine + Phenylpyruvate  (cytosol)
   Genes: k141_14_11

40. Aromatic amino acid aminotransferase tyrosine (aratyr2)
   (S)-3-Methyl-2-oxopentanoate + L-Tyrosine <-> 3-(4-Hydroxyphenyl)pyruvate + L-Isoleucine  (cytosol)
   Genes: k141_14_11

41. Aromatic amino acid aminotransferase tyrosine (aratyr1)
   4-Methyl-2-oxopentanoate + L-Tyrosine <-> 3-(4-Hydroxyphenyl)pyruvate + L-Leucine  (cytosol)
   Genes: k141_14_11

42. Aromatic amino acid aminotransferase tyrosine (aratyr3)
   Phenylpyruvate + L-Tyrosine <-> 3-(4-Hydroxyphenyl)pyruvate + L-Phenylalanine  (cytosol)
   Genes: k141_14_11

43. Aromatic amino acid aminotransferase tyrosine (aratyr4)
   Indolepyruvate + L-Tyrosine <-> 3-(4-Hydroxyphenyl)pyruvate + L-Tryptophan  (cytosol)
   Genes: k141_14_11

44. Glycine oxidoreductase (NADH) (GOR1)
   Glyoxylate + 2 H+ + NADH + Ammonia -> Glycine + H2O + NAD+  (cytosol)
   Genes: k141_46_27

45. Glycine oxidase (GOX)
   Glycine + H2O + O2 -> Glyoxylate + Hydrogen peroxide + H+ + Ammonia  (cytosol)
   Genes: k141_125_240